Starch and sucrose metabolism in an organism or community that the file does not name
Subsystem of Burkholderia_SEED_model (YongNie-PKU/GSMM-models), a genome-scale metabolic model of an organism or community that the file does not name. It holds 11 reactions and 9 genes.
The model file names no subsystems; reactions are grouped by the subsystem or pathway that their identifiers have in BiGG, VMH, KEGG or MetaCyc, so a group may be only a fragment of its pathway.

1. Maltose alpha-D-glucosylmutase, EC 5.4.99.16
   Maltose <-> TRHL  (cytosol_0)
   Genes: ABE33133.1 or ABE28722.1

2. ATP alpha D glucose 1 phosphate adenylyltransferase, EC 2.7.7.27
   ATP + Glucose-1-phosphate <-> PPi + ADPglucose  (cytosol_0)
   Genes: ABE30043.1 and unknown gene

3. D-Glucoside glucohydrolase, EC 3.2.1.21
   H2O + D-Glucoside <-> D-Glucose + ROH  (cytosol_0)
   Genes: ABE30443.1

4. Amylomaltase (maltotetraose), EC 2.4.1.25, 2.4.1.8, 3.2.1.20
   Maltose + Maltotetraose <-> D-Glucose + Maltopentaose  (cytosol_0)
   Genes: ABE33129.1

5. Amylomaltase (maltopentaose), EC 2.4.1.25, 2.4.1.8, 3.2.1.20
   Maltose + Maltopentaose <-> D-Glucose + Maltohexaose  (cytosol_0)
   Genes: ABE33129.1

6. Amylomaltase (maltotriose), EC 2.4.1.25, 2.4.1.8, 3.2.1.20
   Maltose + Amylotriose <-> D-Glucose + Maltotetraose  (cytosol_0)
   Genes: ABE33129.1

7. cellobiose glucohydrolase, EC 3.2.1.21
   H2O + CELB -> 2 beta-D-Glucose  (cytosol_0)
   Genes: ABE33903.1 or ABE30443.1

8. Trehalose-6-phosphate phosphohydrolase, EC 3.1.3.12
   H2O + Trehalose 6-phosphate -> Phosphate + TRHL  (cytosol_0)
   Genes: ABE31712.1

9. beta-D-Glucose 1-phosphate 1,6-phosphomutase, EC 5.4.2.6
   beta-D-Glucose 1-phosphate <-> beta-D-Glucose 6-phosphate  (cytosol_0)
   Genes: ABE34207.1 or ABE34207.1

10. cellobiose glucohydrolase, EC 3.2.1.21, 3.2.1.74
   H2O + CELB -> 2 D-Glucose  (cytosol_0)
   Genes: ABE33903.1 or ABE30443.1

11. GTP:alpha-D-glucose-1-phosphate guanylyltransferase, EC 2.7.7.34
   GTP + Glucose-1-phosphate <-> PPi + GDP-glucose  (cytosol_0)
   Genes: ABE32170.1

Genes: ABE33129.1, ABE33133.1, ABE28722.1, ABE30043.1, ABE30443.1, ABE33903.1, ABE31712.1, ABE34207.1, ABE32170.1